A KEGG organism pathway
Organism: Rhodococcus sp. JS3073 (Prokaryotes > Bacteria > Actinomycetota > Rhodococcus)
Genes are placed on KEGG's reference pathway by orthology. The organism may not use every step.

Reaction sequence 1
(1) Propanoyl-CoA => (S)-Methylmalonyl-CoA. ATP + Propanoyl-CoA + HCO3- <=> ADP + Orthophosphate + (S)-Methylmalonyl-CoA (R01859, EC 6.4.1.3). Catalysed by acetyl-CoA/propionyl-CoA/long-chain acyl-CoA carboxylase, biotin carboxylase, biotin carboxyl carrier protein: OYT95_05085, OYT95_18695, OYT95_23870; acetyl-CoA/propionyl-CoA carboxylase carboxyl transferase subunit: OYT95_32820; propionyl-CoA/long-chain acyl-CoA carboxylase carboxyl transferase subunit: OYT95_05035, OYT95_18685; acyl-CoA carboxylase epsilon subunit: OYT95_05040.
(2) (S)-Methylmalonyl-CoA <=> (R)-Methylmalonyl-CoA. (R)-Methylmalonyl-CoA <=> (S)-Methylmalonyl-CoA (R02765, EC 5.1.99.1). Catalysed by methylmalonyl-CoA/ethylmalonyl-CoA epimerase: mce (OYT95_31375).
(3) (R)-Methylmalonyl-CoA <=> Succinyl-CoA (R00833, EC 5.4.99.2). Catalysed by methylmalonyl-CoA mutase: scpA (OYT95_00040), mutA (OYT95_00045).

Further reactions
Propanoyl-CoA <=> Propenoyl-CoA. Electron-transferring flavoprotein + Propanoyl-CoA <=> Reduced electron-transferring flavoprotein + Propenoyl-CoA (R04432, EC 1.3.8.1). Catalysed by butyryl-CoA dehydrogenase: OYT95_38950.
Propanoyl-CoA <=> Propenoyl-CoA. Propanoyl-CoA + Oxygen <=> Propenoyl-CoA + Hydrogen peroxide (R12356, EC 1.3.3.6). Catalysed by acyl-CoA oxidase: OYT95_28460.
Propenoyl-CoA <=> 3-Hydroxypropionyl-CoA. 3-Hydroxypropionyl-CoA <=> Propenoyl-CoA + H2O (R03045, EC 4.2.1.17). Catalysed by enoyl-CoA hydratase: OYT95_01160, OYT95_01870, OYT95_01905, OYT95_04225, OYT95_16645, OYT95_23345, OYT95_30955; 3-hydroxyacyl-CoA dehydrogenase / enoyl-CoA hydratase / 3-hydroxybutyryl-CoA epimerase: OYT95_05975, OYT95_16045.
3-Oxopropanoate => Acetyl-CoA. 3-Oxopropanoate + CoA + NAD+ <=> Acetyl-CoA + CO2 + NADH + H+ (R00705, EC 1.2.1.18, 1.2.1.27). Catalysed by malonate-semialdehyde dehydrogenase (acetylating) / methylmalonate-semialdehyde dehydrogenase: OYT95_01880, OYT95_14185, OYT95_14600, OYT95_23380, OYT95_23420, OYT95_23700, OYT95_30935, OYT95_31980, OYT95_39380.
3-Oxopropanoate => Acetyl-CoA. 3-Oxopropanoate + CoA + NADP+ <=> Acetyl-CoA + CO2 + NADPH + H+ (R00706, EC 1.2.1.18). Catalysed by malonate-semialdehyde dehydrogenase (acetylating) / methylmalonate-semialdehyde dehydrogenase: OYT95_01880, OYT95_14185, OYT95_14600, OYT95_23380, OYT95_23420, OYT95_23700, OYT95_30935, OYT95_31980, OYT95_39380.
Oxaloacetate + Propanoyl-CoA <=> 2-Methylcitrate. 2-Methylcitrate + CoA <=> Propanoyl-CoA + Oxaloacetate + H2O (R00931, EC 2.3.3.5). Catalysed by 2-methylcitrate synthase: OYT95_30585.
2-Methylcitrate => (Z)-But-2-ene-1,2,3-tricarboxylate. 2-Methylcitrate <=> (Z)-But-2-ene-1,2,3-tricarboxylate + H2O (R04424, EC 4.2.1.79). Catalysed by 2-methylcitrate dehydratase: OYT95_30575.
(Z)-But-2-ene-1,2,3-tricarboxylate <=> (2S,3R)-3-Hydroxybutane-1,2,3-tricarboxylate. (2S,3R)-3-Hydroxybutane-1,2,3-tricarboxylate <=> (Z)-But-2-ene-1,2,3-tricarboxylate + H2O (R04425, EC 4.2.1.99). Catalysed by aconitate hydratase A / 2-methylisocitrate dehydratase: acnA (OYT95_00155).
(2S,3R)-3-Hydroxybutane-1,2,3-tricarboxylate <=> Succinate. (2S,3R)-3-Hydroxybutane-1,2,3-tricarboxylate <=> Pyruvate + Succinate (R00409, EC 4.1.3.30). Catalysed by isocitrate/methylisocitrate lyase: aceA (OYT95_28065); methylisocitrate lyase: prpB (OYT95_30580).
Propanoyl-CoA <=> Propionyladenylate. Propionyladenylate + CoA <=> AMP + Propanoyl-CoA (R00926, EC 6.2.1.1, 6.2.1.17). Catalysed by acetyl-CoA synthetase: OYT95_03585, acs (OYT95_15230), OYT95_21540, OYT95_22315, OYT95_22600, OYT95_24800, OYT95_30540, OYT95_39255; propionyl-CoA synthetase: OYT95_11590, OYT95_38580.
Propionyladenylate <=> Propanoate. ATP + Propanoate <=> Diphosphate + Propionyladenylate (R01354, EC 6.2.1.1, 6.2.1.17). Catalysed by acetyl-CoA synthetase: OYT95_03585, acs, OYT95_21540, OYT95_22315, OYT95_22600, OYT95_24800, OYT95_30540, OYT95_39255; propionyl-CoA synthetase: OYT95_11590, OYT95_38580.
Propanoate <=> Propanoyl-CoA. ATP + Propanoate + CoA <=> ADP + Orthophosphate + Propanoyl-CoA (R00920, EC 6.2.1.13). Catalysed by acetate---CoA ligase (ADP-forming): OYT95_01970, OYT95_20775, OYT95_35605.
Propanoyl phosphate <=> Propanoyl-CoA. Propanoyl-CoA + Orthophosphate <=> Propanoyl phosphate + CoA (R00921, EC 2.3.1.8). Catalysed by phosphate acetyltransferase: pta (OYT95_27695).
Thiamin diphosphate + 2-Oxobutanoate => 2-(alpha-Hydroxypropyl)thiamine diphosphate. 2-Oxobutanoate + Thiamin diphosphate <=> 2-(alpha-Hydroxypropyl)thiamine diphosphate + CO2 (R10996, EC 1.2.4.4). Catalysed by 2-oxoisovalerate dehydrogenase E1 component subunit alpha: pdhA (OYT95_21075), pdhA (OYT95_21430), pdhA (OYT95_30760); 2-oxoisovalerate dehydrogenase E1 component subunit beta: OYT95_21080, OYT95_21435, OYT95_30755; 2-oxoisovalerate dehydrogenase E1 component: OYT95_21795.
2-(alpha-Hydroxypropyl)thiamine diphosphate + Enzyme N6-(lipoyl)lysine <=> Enzyme N6-(S-propyldihydrolipoyl)lysine + Thiamin diphosphate (R10997, EC 1.2.4.4). Catalysed by 2-oxoisovalerate dehydrogenase E1 component subunit alpha: pdhA; 2-oxoisovalerate dehydrogenase E1 component subunit beta: OYT95_21080, OYT95_21435, OYT95_30755; 2-oxoisovalerate dehydrogenase E1 component: OYT95_21795.
Enzyme N6-(S-propyldihydrolipoyl)lysine => Enzyme N6-(dihydrolipoyl)lysine + Propanoyl-CoA. Propanoyl-CoA + Enzyme N6-(dihydrolipoyl)lysine <=> CoA + Enzyme N6-(S-propyldihydrolipoyl)lysine (R10998, EC 2.3.1.168). Catalysed by 2-oxoisovalerate dehydrogenase E2 component (dihydrolipoyl transacylase): OYT95_21085, OYT95_21440, OYT95_30750.
Enzyme N6-(dihydrolipoyl)lysine => Enzyme N6-(lipoyl)lysine. Enzyme N6-(dihydrolipoyl)lysine + NAD+ <=> Enzyme N6-(lipoyl)lysine + NADH + H+ (R07618, EC 1.8.1.4). Catalysed by dihydrolipoyl dehydrogenase: lpdA (OYT95_10130), lpdA (OYT95_21090), lpdA (OYT95_21445), lpdA (OYT95_23610), lpdA (OYT95_27975).
Propanoate <=> Propanoyl-CoA. Acetyl-CoA + Propanoate <=> Acetate + Propanoyl-CoA (R00928, EC 2.8.3.1). Catalysed by propionate CoA-transferase: OYT95_01420, OYT95_01465, OYT95_26550.
Propanoate <=> Propanoyl phosphate. ATP + Propanoate <=> ADP + Propanoyl phosphate (R01353, EC 2.7.2.1). Catalysed by acetate kinase: OYT95_27700.
Propenoyl-CoA => Propanoyl-CoA. Propanoyl-CoA + NADP+ <=> Propenoyl-CoA + NADPH + H+ (R00919, EC 1.3.1.-). Catalysed by acrylyl-CoA reductase (NADPH): OYT95_10020, OYT95_25340.
beta-Alanine <=> 3-Oxopropanoate. beta-Alanine + 2-Oxoglutarate <=> 3-Oxopropanoate + L-Glutamate (R00908, EC 2.6.1.19). Catalysed by 4-aminobutyrate aminotransferase: OYT95_14205, OYT95_39800, OYT95_40320; 4-aminobutyrate aminotransferase / (S)-3-amino-2-methylpropionate transaminase / 5-aminovalerate transaminase: gabT (OYT95_08635), gabT (OYT95_20040), gabT (OYT95_22220).
Acetyl-CoA => Malonyl-CoA. ATP + Acetyl-CoA + HCO3- <=> ADP + Orthophosphate + Malonyl-CoA (R00742, EC 6.4.1.2). Catalysed by acetyl-CoA carboxylase, biotin carboxylase subunit: OYT95_39580; acetyl-CoA carboxylase biotin carboxyl carrier protein: OYT95_04790, OYT95_39575; acetyl-CoA/propionyl-CoA/long-chain acyl-CoA carboxylase, biotin carboxylase, biotin carboxyl carrier protein: OYT95_05085, OYT95_18695, OYT95_23870; acetyl-CoA/propionyl-CoA carboxylase carboxyl transferase subunit: OYT95_32820.
(S)-Methylmalonate semialdehyde => Propanoyl-CoA. (S)-Methylmalonate semialdehyde + CoA + NAD+ <=> Propanoyl-CoA + CO2 + NADH + H+ (R00935, EC 1.2.1.27). Catalysed by malonate-semialdehyde dehydrogenase (acetylating) / methylmalonate-semialdehyde dehydrogenase: OYT95_01880, OYT95_14185, OYT95_14600, OYT95_23380, OYT95_23420, OYT95_23700, OYT95_30935, OYT95_31980, OYT95_39380.
Succinate <=> Succinyl-CoA. ATP + Succinate + CoA <=> ADP + Orthophosphate + Succinyl-CoA (R00405, EC 6.2.1.5). Catalysed by succinyl-CoA synthetase alpha subunit: sucD (OYT95_08750); succinyl-CoA synthetase beta subunit: sucC (OYT95_08755).
(S)-Lactate <=> Lactoyl-CoA. Lactoyl-CoA + Propanoate <=> (S)-Lactate + Propanoyl-CoA (R01449, EC 2.8.3.1). Catalysed by propionate CoA-transferase: OYT95_01420, OYT95_01465, OYT95_26550.

Compounds on the reference map, across all species
Acetyl-CoA; Oxaloacetate; Succinate; Thiamin diphosphate; Malonyl-CoA; Succinyl-CoA; beta-Alanine; Propanoyl-CoA; 2-Oxobutanoate; Glycerone phosphate; Propanoate; (S)-Lactate; 3-Oxopropanoate; (S)-Lactaldehyde; Propanal; Acrylic acid; Methylglyoxal; Propane-1,2-diol; (S)-Methylmalonyl-CoA; Propynoate; Lactoyl-CoA; Propenoyl-CoA; 3-Hydroxypropanoate; (R)-Methylmalonyl-CoA; Methylmalonate; 2-Methylcitrate; beta-Alanyl-CoA; Propanoyl phosphate; (Z)-But-2-ene-1,2,3-tricarboxylate; (2S,3R)-3-Hydroxybutane-1,2,3-tricarboxylate; Hydroxyacetone; 3-Hydroxypropionyl-CoA; Propane-1-ol; Propionyladenylate; 2-Hydroxybutanoic acid; 3-Oxopropionyl-CoA; (S)-Methylmalonate semialdehyde; Enzyme N6-(lipoyl)lysine; Enzyme N6-(dihydrolipoyl)lysine; 2-(alpha-Hydroxypropyl)thiamine diphosphate; Enzyme N6-(S-propyldihydrolipoyl)lysine; 2-Methyl-trans-aconitate

This pathway is Propanoate metabolism - Rhodococcus sp. JS3073.
KEGG pathway rhjs00640
Class: Metabolism > Carbohydrate metabolism

Modules complete in this genome
Propanoyl-CoA metabolism, propanoyl-CoA => succinyl-CoA (M00741)
Methylcitrate cycle (M00982)

Related pathways
Glycolysis / Gluconeogenesis; Citrate cycle (TCA cycle); Glycine, serine and threonine metabolism; Cysteine and methionine metabolism; Valine, leucine and isoleucine degradation; beta-Alanine metabolism; Pyruvate metabolism; C5-Branched dibasic acid metabolism; Pantothenate and CoA biosynthesis
